One subsystem of AGORA2 Escherichia coli KTE168, a genome-scale metabolic model of Escherichia coli KTE168, version 2.01: 16 reactions and 24 genes.

1. 3,4-Dihydroxy-2-butanone-4-phosphate synthase, EC 4.1.99.12
   D-ribulose 5-phosphate(2-) => 3,4-dihydroxy-2-butanone 4-phosphate + Formate + H+  (cytosol)
   Genes: 1169399.3.3283_6.peg

2. riboflavin synthase, EC 2.5.1.9
   4-(1-D-Ribitylamino)-5-aminouracil + 3,4-dihydroxy-2-butanone 4-phosphate => 6,7-Dimethyl-8-(1-D-ribityl)lumazine + 2 H2O + phosphate  (cytosol)
   Genes: 1169399.3.537_8.peg

3. riboflavin synthase, EC 2.5.1.9
   2 6,7-Dimethyl-8-(1-D-ribityl)lumazine => 4-(1-D-Ribitylamino)-5-aminouracil + Riboflavin  (cytosol)
   Genes: 1169399.3.1780_10.peg

4. CTP:riboflavin 5-phosphotransferase
   CTP + Riboflavin <=> CDP + FMN + H+  (cytosol)
   Genes: WP_001296434.1

5. Acid Phosphatase (FMN), EC 3.1.3.2
   FMN + H2O => phosphate + Riboflavin  (cytosol)
   Genes: WP_000114251.1

6. Riboflavin Kinase, EC 2.7.1.26
   ATP + Riboflavin => ADP + FMN + H+  (cytosol)
   Genes: 1169399.3.64_19_17.peg

7. FMN Adenylyltransferase, EC 2.7.7.2
   ATP + FMN + H+ => FAD + Diphosphate  (cytosol)
   Genes: 1169399.3.64_19_17.peg

8. FMN reductase, EC 1.5.1.29
   FMN + H+ + NADH => Reduced FMN + NAD+  (cytosol)
   Genes: WP_001028095.1 or WKO_RS18310 or WP_001179443.1

9. diaminohydroxyphosphoribosylaminopryrimidine deaminase (25drapp), EC 3.5.4.26
   2,5-Diamino-6-(ribosylamino)-4-(3H)-pyrimidinone 5-phosphate + H2O + H+ => 5-Amino-6-(5-phosphoribosylamino)uracil + Ammonium  (cytosol)
   Genes: 1169399.3.536_2_5.peg

10. 5-amino-6-(5-phosphoribosylamino)uracil reductase, EC 1.1.1.193
   5-Amino-6-(5-phosphoribosylamino)uracil + H+ + NADPH => 5-Amino-6-(5-phosphoribitylamino)uracil + NADP+  (cytosol)
   Genes: 1169399.3.536_2_5.peg

11. pyrimidine phosphatase, EC 3.1.3.-
   5-Amino-6-(5-phosphoribitylamino)uracil + H2O => 4-(1-D-Ribitylamino)-5-aminouracil + phosphate  (cytosol)
   Genes: WP_001350296.1

12. Ferroxidase, EC 1.16.3.1
   4 Fe2+ + 4 H+ + O2 => 4 Fe3+ + 2 H2O  (cytosol)
   Genes: WKO_RS19155

13. GTP cyclohydrolase II, EC 3.5.4.25
   GTP + 3 H2O => 2,5-Diamino-6-hydroxy-4-(5-phosphoribosylamino)-pyrimidine + Formate + 2 H+ + Diphosphate  (cytosol)
   Genes: 1169399.3.1458.peg

14. diaminohydroxyphosphoribosylaminopyrimidine deaminase, EC 3.5.4.26
   2,5-Diamino-6-hydroxy-4-(5-phosphoribosylamino)-pyrimidine + H2O + H+ => 5-Amino-6-(5-phosphoribosylamino)uracil + Ammonium  (cytosol)
   Genes: (WKO_RS21185 and WKO_RS21185) or (WP_000012245.1 or WKO_RS09045)

15. GTP diphosphokinase, EC 2.7.6.5
   ATP + GTP => AMP + Guanosine 3-diphosphate 5-triphosphate + H+  (cytosol)
   Genes: WKO_RS09585 or WKO_RS04860 or WP_000226815.1

16. 5-Nucleotidase (dTMP), EC 3.1.3.35, 3.1.3.5, 3.1.3.89
   H2O + NMN => phosphate + N-Ribosylnicotinamide  (cytosol)
   Genes: (WKO_RS03350 or WKO_RS03340 or WKO_RS03355 or WKO_RS20860) or WKO_RS02715

Subsystem: Vitamin B2 metabolism